Transport, Inner Membrane in Escherichia coli str. K-12 substr. MG1655
Subsystem of m9-EX_glyc_e:5.0-deletion_Ar1_Ar2Context_Model (extrevaro/e-merlin), a genome-scale metabolic model of Escherichia coli str. K-12 substr. MG1655. It holds 150 reactions and 155 genes.
The model file names no subsystems; reactions are grouped by the subsystem or pathway that their identifiers have in BiGG, VMH, KEGG or MetaCyc, so a group may be only a fragment of its pathway.

1. 5-Methylthio-D-ribose transport via proton symport (periplasm) (5MTRtpp)
   5-Methylthio-D-ribose [cytosol] + H+ [cytosol] → 5-Methylthio-D-ribose [periplasm] + H+ [periplasm]

2. 4-aminobutyrate transport in via proton symport (periplasm) (ABUTt2pp)
   4-Aminobutanoate [periplasm] + H+ [periplasm] → 4-Aminobutanoate [cytosol] + H+ [cytosol]
   Genes: gabP

3. Acetoacetate transport via proton symport  (periplasm) (ACACt2pp)
   Acetoacetate [periplasm] + H+ [periplasm] ⇌ Acetoacetate [cytosol] + H+ [cytosol]
   Genes: atoE

4. N-acetylneuraminate proton symport (periplasm) (ACNAMt2pp)
   N-Acetylneuraminate [periplasm] + H+ [periplasm] → N-Acetylneuraminate [cytosol] + H+ [cytosol]
   Genes: nanT

5. 5-Dehydro-D-gluconate transport via proton symport, reversible (periplasm) (5DGLCNt2rpp)
   5-Dehydro-D-gluconate [periplasm] + H+ [periplasm] ⇌ 5-Dehydro-D-gluconate [cytosol] + H+ [cytosol]
   Genes: idnT

6. O-Acetyl-L-serine export via facilitated transport (ACSERtpp)
   O-Acetyl-L-serine [cytosol] → O-Acetyl-L-serine [periplasm]
   Genes: eamA or eamB

7. Acetate reversible transport via proton symport (periplasm) (ACt2rpp)
   Acetate [periplasm] + H+ [periplasm] ⇌ Acetate [cytosol] + H+ [cytosol]

8. Na+/Acetate symport (periplasm) (ACt4pp)
   Acetate [periplasm] + Sodium [periplasm] → Acetate [cytosol] + Sodium [cytosol]
   Genes: actP

9. 2-oxoglutarate reversible transport via symport (periplasm) (AKGt2rpp)
   2-Oxoglutarate [periplasm] + H+ [periplasm] ⇌ 2-Oxoglutarate [cytosol] + H+ [cytosol]
   Genes: kgtP

10. D-alanyl-D-alanine (DalaDala) transport via ABC system (periplasm) (ALAALAabcpp)
   ATP C10H12N5O13P3 [cytosol] + H2O [cytosol] + D-Alanyl-D-alanine [periplasm] → ADP C10H12N5O10P2 [cytosol] + D-Alanyl-D-alanine [cytosol] + H+ [cytosol] + Phosphate [cytosol]
   Genes: (ddpF and ddpD and ddpC and ddpB and ddpA) or (dppF and dppD and dppC and dppB and dppA)

11. Adenine transport via proton symport (reversible) (periplasm) (ADEt2rpp)
   Adenine [periplasm] + H+ [periplasm] ⇌ Adenine [cytosol] + H+ [cytosol]
   Genes: xanP or adeP

12. L-alanine transport in via proton symport (periplasm) (ALAt2pp_copy1)
   L-Alanine [periplasm] + H+ [periplasm] → L-Alanine [cytosol] + H+ [cytosol]
   Genes: cycA

13. L-alanine transport in via proton symport (periplasm) (ALAt2pp_copy2)
   L-Alanine [periplasm] + H+ [periplasm] ⇌ L-Alanine [cytosol] + H+ [cytosol]

14. L-alanine transport in via sodium symport (periplasm) (ALAt4pp)
   L-Alanine [periplasm] + Sodium [periplasm] → L-Alanine [cytosol] + Sodium [cytosol]
   Genes: yaaJ

15. Allantoin transport in via proton symport (periplasm) (ALLTNt2rpp)
   Allantoin [periplasm] + H+ [periplasm] ⇌ Allantoin [cytosol] + H+ [cytosol]
   Genes: allW

16. D-allose transport via ABC system (periplasm) (ALLabcpp)
   ATP C10H12N5O13P3 [cytosol] + H2O [cytosol] + D-Allose [periplasm] → ADP C10H12N5O10P2 [cytosol] + D-Allose [cytosol] + H+ [cytosol] + Phosphate [cytosol]
   Genes: alsC and alsA and alsB

17. Arsenite efflux via ATP hydrolysis (periplasm) (ASO3t8pp), EC 3.6.3.16
   Arsenite [cytosol] + ATP C10H12N5O13P3 [cytosol] + H2O [cytosol] → ADP C10H12N5O10P2 [cytosol] + H+ [cytosol] + Phosphate [cytosol] + Arsenite [periplasm]
   Genes: arsB

18. L-asparate transport via proton symport (3 H) (periplasm) (ASPt2_3pp)
   L-Aspartate [periplasm] + 3 H+ [periplasm] → L-Aspartate [cytosol] + 3 H+ [cytosol]
   Genes: dcuB or dcuA

19. Cob(1)alamin transport via ABC system (periplasm) (CBL1abcpp), EC 3.6.3.33
   ATP C10H12N5O13P3 [cytosol] + H2O [cytosol] + Cob(I)alamin [periplasm] → ADP C10H12N5O10P2 [cytosol] + Cob(I)alamin [cytosol] + H+ [cytosol] + Phosphate [cytosol]
   Genes: btuF and btuD and btuC

20. Beta-alanine transport in via proton symport (periplasm) (BALAt2pp)
   Beta-Alanine [periplasm] + H+ [periplasm] → Beta-Alanine [cytosol] + H+ [cytosol]
   Genes: cycA

21. Butanesulfonate transport via ABC system (periplasm) (BUTSO3abcpp)
   ATP C10H12N5O13P3 [cytosol] + H2O [cytosol] + Butanesulfonate [periplasm] → ADP C10H12N5O10P2 [cytosol] + Butanesulfonate [cytosol] + H+ [cytosol] + Phosphate [cytosol]
   Genes: (tauA and tauB and tauC) or (ssuB and ssuC and ssuA)

22. Choline transport via ABC system (periplasm) (CHLabcpp)
   ATP C10H12N5O13P3 [cytosol] + H2O [cytosol] + Choline C5H14NO [periplasm] → ADP C10H12N5O10P2 [cytosol] + Choline C5H14NO [cytosol] + H+ [cytosol] + Phosphate [cytosol]
   Genes: yehW and yehX and yehY and osmF

23. Choline transport via proton symport (periplasm) (CHLt2pp)
   Choline C5H14NO [periplasm] + H+ [periplasm] → Choline C5H14NO [cytosol] + H+ [cytosol]
   Genes: betT or yeaV

24. Butyrate transport via proton symport, reversible (periplasm) (BUTt2rpp)
   Butyrate (n-C4:0) [periplasm] + H+ [periplasm] ⇌ Butyrate (n-C4:0) [cytosol] + H+ [cytosol]
   Genes: atoE

25. Lysine/Cadaverine antiporter (periplasm) (CADVtpp)
   1,5-Diaminopentane [cytosol] + H+ [periplasm] + L-Lysine [periplasm] → L-Lysine [cytosol] + H+ [cytosol] + 1,5-Diaminopentane [periplasm]
   Genes: cadB

26. CO2 transporter via diffusion (periplasm) (CO2tpp)
   CO2 [periplasm] ⇌ CO2 [cytosol]
   Genes: none (spontaneous)

27. Cyanate transport via proton symport (periplasm) (CYNTt2pp)
   Cyanate [periplasm] + H+ [periplasm] → Cyanate [cytosol] + H+ [cytosol]
   Genes: cynX

28. L-cysteine export via facilitated transport (CYStpp)
   L-Cysteine [cytosol] → L-Cysteine [periplasm]
   Genes: eamA or eamB

29. Cytosine transport in via proton symport (periplasm) (CSNt2pp)
   Cytosine [periplasm] + H+ [periplasm] → Cytosine [cytosol] + H+ [cytosol]
   Genes: codB

30. D-lactate transport via proton symport (periplasm) (D_LACt2pp)
   H+ [periplasm] + D-Lactate [periplasm] ⇌ H+ [cytosol] + D-Lactate [cytosol]
   Genes: glcA or lldP

31. D-alanine transport in via proton symport (periplasm) (DALAt2pp)
   D-Alanine [periplasm] + H+ [periplasm] → D-Alanine [cytosol] + H+ [cytosol]
   Genes: cycA

32. 2-dehydro-3-deoxy-D-gluconate transport via proton symport, reversible (periplasm) (DDGLCNt2rpp)
   2-Dehydro-3-deoxy-D-gluconate [periplasm] + H+ [periplasm] ⇌ 2-Dehydro-3-deoxy-D-gluconate [cytosol] + H+ [cytosol]
   Genes: kdgT

33. L-arabinose transport via ABC system (periplasm) (ARBabcpp), EC 3.6.3.17
   ATP C10H12N5O13P3 [cytosol] + H2O [cytosol] + L-Arabinose [periplasm] → ADP C10H12N5O10P2 [cytosol] + L-Arabinose [cytosol] + H+ [cytosol] + Phosphate [cytosol]
   Genes: araG and araF and araH

34. D-serine transport in via proton symport (periplasm) (DSERt2pp)
   H+ [periplasm] + D-Serine [periplasm] → H+ [cytosol] + D-Serine [cytosol]
   Genes: cycA

35. Ethanesulfonate transport via ABC system (periplasm) (ETHSO3abcpp)
   ATP C10H12N5O13P3 [cytosol] + H2O [cytosol] + Ethanesulfonate [periplasm] → ADP C10H12N5O10P2 [cytosol] + Ethanesulfonate [cytosol] + H+ [cytosol] + Phosphate [cytosol]
   Genes: ssuB and ssuC and ssuA

36. Fructose-6-phosphate transport via phosphate antiport (periplasm) (F6Pt6_2pp)
   2 Phosphate [cytosol] + D-Fructose 6-phosphate [periplasm] → D-Fructose 6-phosphate [cytosol] + 2 Phosphate [periplasm]
   Genes: uhpT

37. D-fructose transport via PEP:Pyr PTS (periplasm) (FRUptspp)
   Phosphoenolpyruvate [cytosol] + D-Fructose [periplasm] → D-Fructose 1-phosphate [cytosol] + Pyruvate [cytosol]
   Genes: fruA and fruB and ptsH and ptsI

38. Fumarate transport via proton symport (3 H) (periplasm) (FUMt2_3pp)
   3 H+ [periplasm] + Fumarate [periplasm] → Fumarate [cytosol] + 3 H+ [cytosol]
   Genes: dcuC or dcuB or dcuA

39. Sn-glycerol-3-phosphocholine transport via ABC system (periplasm) (G3PCabcpp)
   ATP C10H12N5O13P3 [cytosol] + H2O [cytosol] + Sn-Glycero-3-phosphocholine [periplasm] → ADP C10H12N5O10P2 [cytosol] + Sn-Glycero-3-phosphocholine [cytosol] + H+ [cytosol] + Phosphate [cytosol]
   Genes: ugpC and ugpE and ugpA and ugpB

40. Sn-glycerol-3-phosphoethanolamine transport via ABC system (periplasm) (G3PEabcpp)
   ATP C10H12N5O13P3 [cytosol] + H2O [cytosol] + Sn-Glycero-3-phosphoethanolamine [periplasm] → ADP C10H12N5O10P2 [cytosol] + Sn-Glycero-3-phosphoethanolamine [cytosol] + H+ [cytosol] + Phosphate [cytosol]
   Genes: ugpC and ugpE and ugpA and ugpB

41. Sn-glycerol-3-phosphoglycerol transport via ABC system (periplasm) (G3PGabcpp)
   ATP C10H12N5O13P3 [cytosol] + H2O [cytosol] + Glycerophosphoglycerol [periplasm] → ADP C10H12N5O10P2 [cytosol] + Glycerophosphoglycerol [cytosol] + H+ [cytosol] + Phosphate [cytosol]
   Genes: ugpC and ugpE and ugpA and ugpB

42. Sn-glycerol-3-phosphoethanolamine transport via ABC system (periplasm) (G3PIabcpp)
   ATP C10H12N5O13P3 [cytosol] + H2O [cytosol] + Sn-Glycero-3-phospho-1-inositol [periplasm] → ADP C10H12N5O10P2 [cytosol] + Sn-Glycero-3-phospho-1-inositol [cytosol] + H+ [cytosol] + Phosphate [cytosol]
   Genes: ugpC and ugpE and ugpA and ugpB

43. Sn-glycerol-3-phosphoserine transport via ABC system (periplasm) (G3PSabcpp)
   ATP C10H12N5O13P3 [cytosol] + H2O [cytosol] + Glycerophosphoserine [periplasm] → ADP C10H12N5O10P2 [cytosol] + Glycerophosphoserine [cytosol] + H+ [cytosol] + Phosphate [cytosol]
   Genes: ugpC and ugpE and ugpA and ugpB

44. Glucose-6-phosphate transport via phosphate antiport (periplasm) (G6Pt6_2pp)
   2 Phosphate [cytosol] + D-Glucose 6-phosphate [periplasm] → D-Glucose 6-phosphate [cytosol] + 2 Phosphate [periplasm]
   Genes: uhpT

45. D-gluconate transport via proton symport, reversible (periplasm) (GLCNt2rpp)
   D-Gluconate [periplasm] + H+ [periplasm] ⇌ D-Gluconate [cytosol] + H+ [cytosol]
   Genes: gntT or idnT or gntP or gntU

46. D-galactonate transport via proton symport (periplasm) (GALCTNt2pp)
   D-Galactonate [periplasm] + H+ [periplasm] → D-Galactonate [cytosol] + H+ [cytosol]
   Genes: dgoT

47. D-galactarte transport via proton symport, reversible (periplasm) (GALCTt2rpp)
   D-Galactarate [periplasm] + H+ [periplasm] ⇌ D-Galactarate [cytosol] + H+ [cytosol]
   Genes: gudP or garP

48. D-glucarate transport via proton symport, reversible (periplasm) (GLCRt2rpp)
   D-Glucarate [periplasm] + H+ [periplasm] ⇌ D-Glucarate [cytosol] + H+ [cytosol]
   Genes: gudP or garP

49. D-glucuronate transport via proton symport, reversible (periplasm) (GLCURt2rpp)
   D-Glucuronate [periplasm] + H+ [periplasm] ⇌ D-Glucuronate [cytosol] + H+ [cytosol]
   Genes: exuT or kdgT

50. D-glucose transport in via proton symport (periplasm) (GLCt2pp)
   D-Glucose [periplasm] + H+ [periplasm] → D-Glucose [cytosol] + H+ [cytosol]
   Genes: galP

51. D-galactose transport via ABC system (periplasm) (GALabcpp), EC 3.6.3.17
   ATP C10H12N5O13P3 [cytosol] + H2O [cytosol] + D-Galactose [periplasm] → ADP C10H12N5O10P2 [cytosol] + D-Galactose [cytosol] + H+ [cytosol] + Phosphate [cytosol]
   Genes: (mglC and mglA and mglB) or (ytfQ and ytfT and yjfF and ytfR)

52. D-galactose transport in via proton symport (periplasm) (GALt2pp)
   D-Galactose [periplasm] + H+ [periplasm] → D-Galactose [cytosol] + H+ [cytosol]
   Genes: galP

53. D-Glucosamine 6-phosphate transport via phosphate antiport (periplasm) (GAM6Pt6_2pp)
   2 Phosphate [cytosol] + D-Glucosamine 6-phosphate [periplasm] → D-Glucosamine 6-phosphate [cytosol] + 2 Phosphate [periplasm]
   Genes: uhpT

54. Na+/glutamate symport (periplasm) (GLUt4pp)
   L-Glutamate [periplasm] + Sodium [periplasm] → L-Glutamate [cytosol] + Sodium [cytosol]
   Genes: gltS

55. Glyceraldehyde facilitated diffusion (periplasm) (GLYALDtpp)
   D-Glyceraldehyde [periplasm] ⇌ D-Glyceraldehyde [cytosol]
   Genes: glpF

56. Glycine betaine transport via ABC system (periplasm) (GLYBabcpp)
   ATP C10H12N5O13P3 [cytosol] + H2O [cytosol] + Glycine betaine [periplasm] → ADP C10H12N5O10P2 [cytosol] + Glycine betaine [cytosol] + H+ [cytosol] + Phosphate [cytosol]
   Genes: yehW and yehX and yehY and osmF

57. Glycine betaine transport via proton symport (periplasm) (GLYBt2pp)
   Glycine betaine [periplasm] + H+ [periplasm] → Glycine betaine [cytosol] + H+ [cytosol]
   Genes: yeaV or proP

58. Sn-Glycerol 2-phosphate transport via ABC system (periplasm) (GLYC2Pabcpp)
   ATP C10H12N5O13P3 [cytosol] + H2O [cytosol] + Glycerol 2-phosphate [periplasm] → ADP C10H12N5O10P2 [cytosol] + Glycerol 2-phosphate [cytosol] + H+ [cytosol] + Phosphate [cytosol]
   Genes: ugpC and ugpE and ugpA and ugpB

59. Sn-Glycerol 3-phosphate transport via ABC system (periplasm) (GLYC3Pabcpp), EC 3.6.3.20
   ATP C10H12N5O13P3 [cytosol] + H2O [cytosol] + Glycerol 3-phosphate [periplasm] → ADP C10H12N5O10P2 [cytosol] + Glycerol 3-phosphate [cytosol] + H+ [cytosol] + Phosphate [cytosol]
   Genes: ugpC and ugpE and ugpA and ugpB

60. Glycerol-3-phosphate : phosphate antiporter (periplasm) (GLYC3Pt6pp)
   Phosphate [cytosol] + Glycerol 3-phosphate [periplasm] → Glycerol 3-phosphate [cytosol] + Phosphate [periplasm]
   Genes: glpT

61. D-glycerate transport via proton symport, reversible (periplasm) (GLYCAt2rpp)
   (R)-Glycerate [periplasm] + H+ [periplasm] ⇌ (R)-Glycerate [cytosol] + H+ [cytosol]
   Genes: gudP or garP

62. Guanine transport in via proton symport (periplasm) (GUAt2pp)
   Guanine [periplasm] + H+ [periplasm] → Guanine [cytosol] + H+ [cytosol]
   Genes: xanP

63. H2O transport via diffusion (periplasm) (H2Otpp)
   H2O [periplasm] ⇌ H2O [cytosol]
   Genes: aqpZ (can also be spontaneous)

64. Glycolate transport via proton symport, reversible (periplasm) (GLYCLTt2rpp)
   Glycolate C2H3O3 [periplasm] + H+ [periplasm] ⇌ Glycolate C2H3O3 [cytosol] + H+ [cytosol]
   Genes: glcA or lldP

65. Glycolate transport via sodium symport (periplasm) (GLYCLTt4pp)
   Glycolate C2H3O3 [periplasm] + Sodium [periplasm] → Glycolate C2H3O3 [cytosol] + Sodium [cytosol]
   Genes: actP

66. Glycerol transport via channel (periplasm) (GLYCtpp)
   Glycerol [cytosol] ⇌ Glycerol [periplasm]
   Genes: glpF (can also be spontaneous)

67. Glycine transport in via proton symport (periplasm) (GLYt2pp_copy1)
   Glycine [periplasm] + H+ [periplasm] → Glycine [cytosol] + H+ [cytosol]
   Genes: yeaV or cycA

68. Glycine transport in via proton symport (periplasm) (GLYt2pp_copy2)
   Glycine [periplasm] + H+ [periplasm] ⇌ Glycine [cytosol] + H+ [cytosol]

69. 3-hydroxycinnamic acid transport via proton symport, reversible (periplasm) (HCINNMt2rpp)
   3-hydroxycinnamic acid [periplasm] + H+ [periplasm] ⇌ 3-hydroxycinnamic acid [cytosol] + H+ [cytosol]
   Genes: mhpT

70. Glycine transport in via sodium symport (periplasm) (GLYt4pp)
   Glycine [periplasm] + Sodium [periplasm] → Glycine [cytosol] + Sodium [cytosol]
   Genes: yaaJ

71. Hexanoate transport via proton symport, reversible (periplasm) (HEXt2rpp)
   H+ [periplasm] + Hexanoate (n-C6:0) [periplasm] ⇌ H+ [cytosol] + Hexanoate (n-C6:0) [cytosol]
   Genes: atoE

72. L-homoserineserine efflux via proton symport (HOMt2pp)
   L-Homoserine [cytosol] + H+ [periplasm] → H+ [cytosol] + L-Homoserine [periplasm]
   Genes: rhtA or rhtB

73. 3-(3-hydroxyphenyl)propionate transport via proton symport, reversible (periplasm) (HPPPNt2rpp)
   3-(3-hydroxy-phenyl)propionate [periplasm] + H+ [periplasm] ⇌ 3-(3-hydroxy-phenyl)propionate [cytosol] + H+ [cytosol]
   Genes: mhpT

74. Reduced glutathione via ABC system (periplasm) (GTHRDabcpp)
   ATP C10H12N5O13P3 [cytosol] + H2O [cytosol] + Reduced glutathione [periplasm] → ADP C10H12N5O10P2 [cytosol] + Reduced glutathione [cytosol] + H+ [cytosol] + Phosphate [cytosol]
   Genes: gsiA and gsiB and gsiC and gsiD

75. Isethionate transport via ABC system (periplasm) (ISETACabcpp)
   ATP C10H12N5O13P3 [cytosol] + H2O [cytosol] + Isethionic acid [periplasm] → ADP C10H12N5O10P2 [cytosol] + H+ [cytosol] + Phosphate [cytosol] + Isethionic acid [cytosol]
   Genes: (tauA and tauB and tauC) or (ssuB and ssuC and ssuA)

76. KDO(2)-lipid IV A transport via ABC system (periplasm) (K2L4Aabcpp)
   ATP C10H12N5O13P3 [cytosol] + H2O [cytosol] + KDO(2)-lipid IV(A) [cytosol] → ADP C10H12N5O10P2 [cytosol] + H+ [cytosol] + Phosphate [cytosol] + KDO(2)-lipid IV(A) [periplasm]
   Genes: msbA

77. L-idonate transport via proton symport, reversible (periplasm) (IDONt2rpp), EC 3.6.3
   H+ [periplasm] + L-Idonate [periplasm] ⇌ H+ [cytosol] + L-Idonate [cytosol]
   Genes: idnT

78. L-lactate reversible transport via proton symport (periplasm) (L_LACt2rpp)
   H+ [periplasm] + L-Lactate [periplasm] ⇌ H+ [cytosol] + L-Lactate [cytosol]
   Genes: glcA or lldP

79. L-alanyl-D-glutamate transport in via proton symport (periplasm) (LALADGLUtpp)
   L-alanine-D-glutamate [periplasm] + H+ [periplasm] → L-alanine-D-glutamate [cytosol] + H+ [cytosol]
   Genes: dtpD or dtpA or dtpB or dtpC

80. L-alanyl-L-glutamate transport in via proton symport (periplasm) (LALALGLUtpp)
   L-alanine-L-glutamate [periplasm] + H+ [periplasm] → L-alanine-L-glutamate [cytosol] + H+ [cytosol]
   Genes: dtpD or dtpA or dtpB or dtpC

81. Na+/myo-inositol symporter (periplasm) (INOSTt4pp)
   Sodium [periplasm] + Myo-Inositol [periplasm] → Sodium [cytosol] + Myo-Inositol [cytosol]
   Genes: yidK

82. Methanol reversible transport via diffusion (periplasm) (MEOHtrpp)
   Methanol [periplasm] ⇌ Methanol [cytosol]
   Genes: none (spontaneous)

83. D-methionine transport via ABC system (periplasm) (METDabcpp)
   ATP C10H12N5O13P3 [cytosol] + H2O [cytosol] + D-Methionine [periplasm] → ADP C10H12N5O10P2 [cytosol] + H+ [cytosol] + D-Methionine [cytosol] + Phosphate [cytosol]
   Genes: metQ and metI and metN

84. Malate transport via proton symport (3 H) (periplasm) (MALt2_3pp)
   3 H+ [periplasm] + L-Malate [periplasm] → L-Malate [cytosol] + 3 H+ [cytosol]
   Genes: dcuB or dcuA

85. Mannose-6-phosphate transport via phosphate antiport (periplasm) (MAN6Pt6_2pp)
   2 Phosphate [cytosol] + D-Mannose 6-phosphate [periplasm] → D-Mannose 6-phosphate [cytosol] + 2 Phosphate [periplasm]
   Genes: uhpT

86. L-methionine transport via ABC system (periplasm) (METabcpp)
   ATP C10H12N5O13P3 [cytosol] + H2O [cytosol] + L-Methionine [periplasm] → ADP C10H12N5O10P2 [cytosol] + H+ [cytosol] + L-Methionine [cytosol] + Phosphate [cytosol]
   Genes: metQ and metI and metN

87. Methanesulfonate transport via ABC system (periplasm) (MSO3abcpp)
   ATP C10H12N5O13P3 [cytosol] + H2O [cytosol] + Methanesulfonate [periplasm] → ADP C10H12N5O10P2 [cytosol] + H+ [cytosol] + Methanesulfonate [cytosol] + Phosphate [cytosol]
   Genes: ssuB and ssuC and ssuA

88. Phosphatidate transport via ABC system (n-C12:0, periplasm) (PA120abcpp)
   ATP C10H12N5O13P3 [cytosol] + H2O [cytosol] + 1,2-didodecanoyl-sn-glycerol 3-phosphate [cytosol] → ADP C10H12N5O10P2 [cytosol] + H+ [cytosol] + Phosphate [cytosol] + 1,2-didodecanoyl-sn-glycerol 3-phosphate [periplasm]
   Genes: msbA

89. Phosphatidate transport via ABC system (n-C14:0, periplasm) (PA140abcpp)
   ATP C10H12N5O13P3 [cytosol] + H2O [cytosol] + 1,2-ditetradecanoyl-sn-glycerol 3-phosphate [cytosol] → ADP C10H12N5O10P2 [cytosol] + H+ [cytosol] + Phosphate [cytosol] + 1,2-ditetradecanoyl-sn-glycerol 3-phosphate [periplasm]
   Genes: msbA

90. Phosphatidate transport via ABC system (n-C14:1, periplasm) (PA141abcpp)
   ATP C10H12N5O13P3 [cytosol] + H2O [cytosol] + 1,2-ditetradec-7-enoyl-sn-glycerol 3-phosphate [cytosol] → ADP C10H12N5O10P2 [cytosol] + H+ [cytosol] + Phosphate [cytosol] + 1,2-ditetradec-7-enoyl-sn-glycerol 3-phosphate [periplasm]
   Genes: msbA

91. Phosphatidate transport via ABC system (n-C16:0, periplasm) (PA160abcpp)
   ATP C10H12N5O13P3 [cytosol] + H2O [cytosol] + 1,2-dihexadecanoyl-sn-glycerol 3-phosphate [cytosol] → ADP C10H12N5O10P2 [cytosol] + H+ [cytosol] + Phosphate [cytosol] + 1,2-dihexadecanoyl-sn-glycerol 3-phosphate [periplasm]
   Genes: msbA

92. Phosphatidate transport via ABC system (n-C16:1, periplasm) (PA161abcpp)
   ATP C10H12N5O13P3 [cytosol] + H2O [cytosol] + 1,2-dihexadec-9-enoyl-sn-glycerol 3-phosphate [cytosol] → ADP C10H12N5O10P2 [cytosol] + H+ [cytosol] + Phosphate [cytosol] + 1,2-dihexadec-9-enoyl-sn-glycerol 3-phosphate [periplasm]
   Genes: msbA

93. Phosphatidate transport via ABC system (n-C18:0, periplasm) (PA180abcpp)
   ATP C10H12N5O13P3 [cytosol] + H2O [cytosol] + 1,2-dioctadecanoyl-sn-glycerol 3-phosphate [cytosol] → ADP C10H12N5O10P2 [cytosol] + H+ [cytosol] + Phosphate [cytosol] + 1,2-dioctadecanoyl-sn-glycerol 3-phosphate [periplasm]
   Genes: msbA

94. Phosphatidate transport via ABC system (n-C18:1, periplasm) (PA181abcpp)
   ATP C10H12N5O13P3 [cytosol] + H2O [cytosol] + 1,2-dioctadec-11-enoyl-sn-glycerol 3-phosphate [cytosol] → ADP C10H12N5O10P2 [cytosol] + H+ [cytosol] + Phosphate [cytosol] + 1,2-dioctadec-11-enoyl-sn-glycerol 3-phosphate [periplasm]
   Genes: msbA

95. Phosphatidylethanolamine transport via ABC system (n-C12:0, periplasm) (PE120abcpp)
   ATP C10H12N5O13P3 [cytosol] + H2O [cytosol] + Phosphatidylethanolamine (didodecanoyl, n-C12:0) [cytosol] → ADP C10H12N5O10P2 [cytosol] + H+ [cytosol] + Phosphate [cytosol] + Phosphatidylethanolamine (didodecanoyl, n-C12:0) [periplasm]
   Genes: msbA

96. Phosphatidylethanolamine transport via ABC system (n-C14:0, periplasm) (PE140abcpp)
   ATP C10H12N5O13P3 [cytosol] + H2O [cytosol] + Phosphatidylethanolamine (ditetradecanoyl, n-C14:0) [cytosol] → ADP C10H12N5O10P2 [cytosol] + H+ [cytosol] + Phosphate [cytosol] + Phosphatidylethanolamine (ditetradecanoyl, n-C14:0) [periplasm]
   Genes: msbA

97. Phosphatidylethanolamine transport via ABC system (n-C14:1, periplasm) (PE141abcpp)
   ATP C10H12N5O13P3 [cytosol] + H2O [cytosol] + Phosphatidylethanolamine (ditetradec-7-enoyl, n-C14:1) [cytosol] → ADP C10H12N5O10P2 [cytosol] + H+ [cytosol] + Phosphate [cytosol] + Phosphatidylethanolamine (ditetradec-7-enoyl, n-C14:1) [periplasm]
   Genes: msbA

98. Phosphatidylglycerol transport via ABC system (n-C12:0, periplasm) (PG120abcpp)
   ATP C10H12N5O13P3 [cytosol] + H2O [cytosol] + Phosphatidylglycerol (didodecanoyl, n-C12:0) [cytosol] → ADP C10H12N5O10P2 [cytosol] + H+ [cytosol] + Phosphate [cytosol] + Phosphatidylglycerol (didodecanoyl, n-C12:0) [periplasm]
   Genes: msbA

99. Phosphatidylglycerol transport via ABC system (n-C14:0, periplasm) (PG140abcpp)
   ATP C10H12N5O13P3 [cytosol] + H2O [cytosol] + Phosphatidylglycerol (ditetradecanoyl, n-C14:0) [cytosol] → ADP C10H12N5O10P2 [cytosol] + H+ [cytosol] + Phosphate [cytosol] + Phosphatidylglycerol (ditetradecanoyl, n-C14:0) [periplasm]
   Genes: msbA

100. Phosphatidylglycerol transport via ABC system (n-C14:1, periplasm) (PG141abcpp)
   ATP C10H12N5O13P3 [cytosol] + H2O [cytosol] + Phosphatidylglycerol (ditetradec-7-enoyl, n-C14:1) [cytosol] → ADP C10H12N5O10P2 [cytosol] + H+ [cytosol] + Phosphate [cytosol] + Phosphatidylglycerol (ditetradec-7-enoyl, n-C14:1) [periplasm]
   Genes: msbA

101. Phosphatidylglycerol transport via ABC system (n-C16:0, periplasm) (PG160abcpp)
   ATP C10H12N5O13P3 [cytosol] + H2O [cytosol] + Phosphatidylglycerol (dihexadecanoyl, n-C16:0) [cytosol] → ADP C10H12N5O10P2 [cytosol] + H+ [cytosol] + Phosphate [cytosol] + Phosphatidylglycerol (dihexadecanoyl, n-C16:0) [periplasm]
   Genes: msbA

102. Phosphatidylglycerol transport via ABC system (n-C16:1, periplasm) (PG161abcpp)
   ATP C10H12N5O13P3 [cytosol] + H2O [cytosol] + Phosphatidylglycerol (dihexadec-9-enoyl, n-C16:1) [cytosol] → ADP C10H12N5O10P2 [cytosol] + H+ [cytosol] + Phosphate [cytosol] + Phosphatidylglycerol (dihexadec-9-enoyl, n-C16:1) [periplasm]
   Genes: msbA

103. Phosphatidylethanolamine transport via ABC system (n-C16:0, periplasm) (PE160abcpp)
   ATP C10H12N5O13P3 [cytosol] + H2O [cytosol] + Phosphatidylethanolamine (dihexadecanoyl, n-C16:0) [cytosol] → ADP C10H12N5O10P2 [cytosol] + H+ [cytosol] + Phosphate [cytosol] + Phosphatidylethanolamine (dihexadecanoyl, n-C16:0) [periplasm]
   Genes: msbA

104. Phosphatidylethanolamine transport via ABC system (n-C16:1, periplasm) (PE161abcpp)
   ATP C10H12N5O13P3 [cytosol] + H2O [cytosol] + Phosphatidylethanolamine (dihexadec-9enoyl, n-C16:1) [cytosol] → ADP C10H12N5O10P2 [cytosol] + H+ [cytosol] + Phosphate [cytosol] + Phosphatidylethanolamine (dihexadec-9enoyl, n-C16:1) [periplasm]
   Genes: msbA

105. Phosphatidylglycerol transport via ABC system (n-C18:0, periplasm) (PG180abcpp)
   ATP C10H12N5O13P3 [cytosol] + H2O [cytosol] + Phosphatidylglycerol (dioctadecanoyl, n-C18:0) [cytosol] → ADP C10H12N5O10P2 [cytosol] + H+ [cytosol] + Phosphate [cytosol] + Phosphatidylglycerol (dioctadecanoyl, n-C18:0) [periplasm]
   Genes: msbA

106. Phosphatidylglycerol transport via ABC system (n-C18:1, periplasm) (PG181abcpp)
   ATP C10H12N5O13P3 [cytosol] + H2O [cytosol] + Phosphatidylglycerol (dioctadec-11-enoyl, n-C18:1) [cytosol] → ADP C10H12N5O10P2 [cytosol] + H+ [cytosol] + Phosphate [cytosol] + Phosphatidylglycerol (dioctadec-11-enoyl, n-C18:1) [periplasm]
   Genes: msbA

107. Phosphatidylethanolamine transport via ABC system (n-C18:0, periplasm) (PE180abcpp)
   ATP C10H12N5O13P3 [cytosol] + H2O [cytosol] + Phosphatidylethanolamine (dioctadecanoyl, n-C18:0) [cytosol] → ADP C10H12N5O10P2 [cytosol] + H+ [cytosol] + Phosphate [cytosol] + Phosphatidylethanolamine (dioctadecanoyl, n-C18:0) [periplasm]
   Genes: msbA

108. Phosphatidylethanolamine transport via ABC system (n-C18:1, periplasm) (PE181abcpp)
   ATP C10H12N5O13P3 [cytosol] + H2O [cytosol] + Phosphatidylethanolamine (dioctadec-11-enoyl, n-C18:1) [cytosol] → ADP C10H12N5O10P2 [cytosol] + H+ [cytosol] + Phosphate [cytosol] + Phosphatidylethanolamine (dioctadec-11-enoyl, n-C18:1) [periplasm]
   Genes: msbA

109. Phosphatidylglycerophosphate transport via ABC system (n-C12:0, periplasm) (PGP120abcpp)
   ATP C10H12N5O13P3 [cytosol] + H2O [cytosol] + Phosphatidylglycerophosphate (didodecanoyl, n-C12:0) [cytosol] → ADP C10H12N5O10P2 [cytosol] + H+ [cytosol] + Phosphate [cytosol] + Phosphatidylglycerophosphate (didodecanoyl, n-C12:0) [periplasm]
   Genes: msbA

110. Phosphatidylglycerophosphate transport via ABC system (n-C14:0, periplasm) (PGP140abcpp)
   ATP C10H12N5O13P3 [cytosol] + H2O [cytosol] + Phosphatidylglycerophosphate (ditetradecanoyl, n-C14:0) [cytosol] → ADP C10H12N5O10P2 [cytosol] + H+ [cytosol] + Phosphate [cytosol] + Phosphatidylglycerophosphate (ditetradecanoyl, n-C14:0) [periplasm]
   Genes: msbA

111. Phosphatidylglycerophosphate transport via ABC system (n-C14:1, periplasm) (PGP141abcpp)
   ATP C10H12N5O13P3 [cytosol] + H2O [cytosol] + Phosphatidylglycerophosphate (ditetradec-7-enoyl, n-C14:1) [cytosol] → ADP C10H12N5O10P2 [cytosol] + H+ [cytosol] + Phosphate [cytosol] + Phosphatidylglycerophosphate (ditetradec-7-enoyl, n-C14:1) [periplasm]
   Genes: msbA

112. Phosphatidylglycerophosphate transport via ABC system (n-C16:0, periplasm) (PGP160abcpp)
   ATP C10H12N5O13P3 [cytosol] + H2O [cytosol] + Phosphatidylglycerophosphate (dihexadecanoyl, n-C16:0) [cytosol] → ADP C10H12N5O10P2 [cytosol] + H+ [cytosol] + Phosphate [cytosol] + Phosphatidylglycerophosphate (dihexadecanoyl, n-C16:0) [periplasm]
   Genes: msbA

113. Phosphatidylglycerophosphate transport via ABC system (n-C16:1, periplasm) (PGP161abcpp)
   ATP C10H12N5O13P3 [cytosol] + H2O [cytosol] + Phosphatidylglycerophosphate (dihexadec-9-enoyl, n-C16:1) [cytosol] → ADP C10H12N5O10P2 [cytosol] + H+ [cytosol] + Phosphate [cytosol] + Phosphatidylglycerophosphate (dihexadec-9-enoyl, n-C16:1) [periplasm]
   Genes: msbA

114. Phosphatidylglycerophosphate transport via ABC system (n-C18:0, periplasm) (PGP180abcpp)
   ATP C10H12N5O13P3 [cytosol] + H2O [cytosol] + Phosphatidylglycerophosphate (dioctadecanoyl, n-C18:0) [cytosol] → ADP C10H12N5O10P2 [cytosol] + H+ [cytosol] + Phosphate [cytosol] + Phosphatidylglycerophosphate (dioctadecanoyl, n-C18:0) [periplasm]
   Genes: msbA

115. Phosphatidylglycerophosphate transport via ABC system (n-C18:1, periplasm) (PGP181abcpp)
   ATP C10H12N5O13P3 [cytosol] + H2O [cytosol] + Phosphatidylglycerophosphate (dioctadec-11-enoyl, n-C18:1) [cytosol] → ADP C10H12N5O10P2 [cytosol] + H+ [cytosol] + Phosphate [cytosol] + Phosphatidylglycerophosphate (dioctadec-11-enoyl, n-C18:1) [periplasm]
   Genes: msbA

116. Protoheme transport via ABC system (periplasm) (PHEMEabcpp), EC 3.6.3.41
   ATP C10H12N5O13P3 [cytosol] + H2O [cytosol] + Protoheme C34H30FeN4O4 [cytosol] → ADP C10H12N5O10P2 [cytosol] + H+ [cytosol] + Phosphate [cytosol] + Protoheme C34H30FeN4O4 [periplasm]
   Genes: ccmE and ccmD and ccmC and ccmB and ccmA

117. L-phenylalanine reversible transport via proton symport (periplasm) (PHEt2rpp)
   H+ [periplasm] + L-Phenylalanine [periplasm] ⇌ H+ [cytosol] + L-Phenylalanine [cytosol]
   Genes: aroP or pheP or yddG

118. Pantothenate sodium symporter (periplasm) (PNTOt4pp)
   Sodium [periplasm] + (R)-Pantothenate [periplasm] → Sodium [cytosol] + (R)-Pantothenate [cytosol]
   Genes: panF

119. Putrescine/ornithine antiporter (periplasm) (PTRCORNt7pp)
   Ornithine [cytosol] + Putrescine [periplasm] ⇌ Putrescine [cytosol] + Ornithine [periplasm]
   Genes: potE

120. L-serine reversible transport via proton symport (periplasm) (SERt2rpp)
   H+ [periplasm] + L-Serine [periplasm] ⇌ H+ [cytosol] + L-Serine [cytosol]
   Genes: sdaC or tdcC

121. Putrescine transport via ABC system (periplasm) (PTRCabcpp), EC 3.6.3.31
   ATP C10H12N5O13P3 [cytosol] + H2O [cytosol] + Putrescine [periplasm] → ADP C10H12N5O10P2 [cytosol] + H+ [cytosol] + Phosphate [cytosol] + Putrescine [cytosol]
   Genes: (potF and potG and potH and potI) or (potD and potC and potB and potA) or (ydcS and ydcT and ydcU and ydcV)

122. Putrescine transport in via proton symport (PTRCt2pp)
   H+ [periplasm] + Putrescine [periplasm] → H+ [cytosol] + Putrescine [cytosol]
   Genes: potE or puuP

123. Shikimate transport in via proton symport (periplasm) (SKMt2pp)
   H+ [periplasm] + Shikimate [periplasm] → H+ [cytosol] + Shikimate [cytosol]
   Genes: shiA

124. L-threonine reversible transport via proton symport (periplasm) (THRt2rpp)
   H+ [periplasm] + L-Threonine [periplasm] ⇌ H+ [cytosol] + L-Threonine [cytosol]
   Genes: tdcC

125. Sulfoacetate transport via ABC system (periplasm) (SULFACabcpp)
   ATP C10H12N5O13P3 [cytosol] + H2O [cytosol] + Sulfoacetate [periplasm] → ADP C10H12N5O10P2 [cytosol] + H+ [cytosol] + Phosphate [cytosol] + Sulfoacetate [cytosol]
   Genes: ssuB and ssuC and ssuA

126. D-tartrate transport via proton symport (3 H) (periplasm) (TARTt2_3pp)
   3 H+ [periplasm] + D-tartrate [periplasm] → 3 H+ [cytosol] + D-tartrate [cytosol]
   Genes: dcuB

127. Taurine transport via ABC system (periplasm) (TAURabcpp), EC 3.6.3.36
   ATP C10H12N5O13P3 [cytosol] + H2O [cytosol] + Taurine C2H7NO3S [periplasm] → ADP C10H12N5O10P2 [cytosol] + H+ [cytosol] + Phosphate [cytosol] + Taurine C2H7NO3S [cytosol]
   Genes: tauA and tauB and tauC

128. Thiol:disulfide reductase (DsbC) (TDSR1)
   Fused thiol:disulfide interchange protein (reduced) [cytosol] + Protein disulfide isomerase II (oxidized) [periplasm] → Fused thiol:disulfide interchange protein (oxidized) [cytosol] + Protein disulfide isomerase II (reduced) [periplasm]
   Genes: dsbC and dsbD

129. Thiol:disulfide reductase (DsbG) (TDSR2)
   Fused thiol:disulfide interchange protein (reduced) [cytosol] + Periplasmic disulfide isomerase/thiol-disulphide oxidase (oxidized) [periplasm] → Fused thiol:disulfide interchange protein (oxidized) [cytosol] + Periplasmic disulfide isomerase/thiol-disulphide oxidase (reduced) [periplasm]
   Genes: dsbG and dsbD

130. L-tryptophan reversible transport via proton symport (periplasm) (TRPt2rpp)
   H+ [periplasm] + L-Tryptophan [periplasm] ⇌ H+ [cytosol] + L-Tryptophan [cytosol]
   Genes: aroP or yddG or mtr or tnaB

131. Thiamine transport via ABC system (periplasm) (THMabcpp)
   ATP C10H12N5O13P3 [cytosol] + H2O [cytosol] + Thiamin [periplasm] → ADP C10H12N5O10P2 [cytosol] + H+ [cytosol] + Phosphate [cytosol] + Thiamin [cytosol]
   Genes: thiQ and thiP and thiB

132. L-tyrosine reversible transport via proton symport (periplasm) (TYRt2rpp)
   H+ [periplasm] + L-Tyrosine [periplasm] ⇌ H+ [cytosol] + L-Tyrosine [cytosol]
   Genes: aroP or pheP or yddG or tyrP

133. Xanthine transport in via proton symport (periplasm) (XANt2pp)
   H+ [periplasm] + Xanthine [periplasm] → H+ [cytosol] + Xanthine [cytosol]
   Genes: xanQ or xanP

134. D-ribose transport via ABC system (periplasm) (RIBabcpp), EC 3.6.3.17
   ATP C10H12N5O13P3 [cytosol] + H2O [cytosol] + D-Ribose [periplasm] → ADP C10H12N5O10P2 [cytosol] + H+ [cytosol] + Phosphate [cytosol] + D-Ribose [cytosol]
   Genes: (alsC and alsA and alsB) or (rbsD and rbsA and rbsC and rbsB) or (ytfQ and ytfT and yjfF and ytfR)

135. L-xylulose transport in via proton symport (periplasm) (XYLUt2pp)
   H+ [periplasm] + L-Xylulose [periplasm] → H+ [cytosol] + L-Xylulose [cytosol]
   Genes: yiaM and yiaN and yiaO

136. D-xylose transport via ABC system (periplasm) (XYLabcpp)
   ATP C10H12N5O13P3 [cytosol] + H2O [cytosol] + D-Xylose [periplasm] → ADP C10H12N5O10P2 [cytosol] + H+ [cytosol] + Phosphate [cytosol] + D-Xylose [cytosol]
   Genes: xylF and xylG and xylH

137. D-xylose transport in via proton symport (periplasm) (XYLt2pp)
   H+ [periplasm] + D-Xylose [periplasm] → H+ [cytosol] + D-Xylose [cytosol]
   Genes: xylE

138. Uracil transport in via proton symport (periplasm) (URAt2pp_copy2)
   H+ [periplasm] + Uracil [periplasm] ⇌ H+ [cytosol] + Uracil [cytosol]
   Genes: rutG

139. Urea transport via facilitate diffusion (periplasm) (UREAtpp)
   Urea CH4N2O [periplasm] ⇌ Urea CH4N2O [cytosol]
   Genes: glpF

140. Citrate transport via succinate antiport (periplasm) (CITt7pp)
   Succinate [cytosol] + Citrate [periplasm] → Citrate [cytosol] + Succinate [periplasm]
   Genes: citT

141. Succintate transport via proton symport (3 H) (periplasm) (SUCCt2_3pp)
   3 H+ [periplasm] + Succinate [periplasm] → 3 H+ [cytosol] + Succinate [cytosol]
   Genes: dcuB or dcuA

142. Succinate:aspartate antiporter (periplasm) (SUCASPtpp)
   Succinate [cytosol] + L-Aspartate [periplasm] → L-Aspartate [cytosol] + Succinate [periplasm]
   Genes: dcuC or dcuB or dcuA Closed in the default model.

143. Tartrate/succinate antiporter (periplasm) (TARTRt7pp)
   Succinate [cytosol] + L-tartrate [periplasm] ⇌ L-tartrate [cytosol] + Succinate [periplasm]
   Genes: ttdT

144. Succinate:fumarate antiporter (periplasm) (SUCFUMtpp)
   Succinate [cytosol] + Fumarate [periplasm] → Fumarate [cytosol] + Succinate [periplasm]
   Genes: dcuC or dcuB or dcuA Closed in the default model.

145. Succinate:malate antiporter (periplasm) (SUCMALtpp)
   Succinate [cytosol] + L-Malate [periplasm] → L-Malate [cytosol] + Succinate [periplasm]
   Genes: dcuC or dcuB or dcuA Closed in the default model.

146. Succinate:D-tartrate antiporter (periplasm) (SUCTARTtpp)
   Succinate [cytosol] + D-tartrate [periplasm] → D-tartrate [cytosol] + Succinate [periplasm]
   Genes: dcuB Closed in the default model.

147. Formate transport via proton symport (uptake only, periplasm) (FORt2pp)
   H+ [periplasm] + Formate [periplasm] → Formate [cytosol] + H+ [cytosol]
   Genes: focA or focB

148. Formate transport via diffusion (cytoplasm to periplasm) (FORtppi)
   Formate [cytosol] → Formate [periplasm]
   Genes: focA or focB

149. Lactose transport via proton aniport (periplasm) (LCTSt3ipp)
   Lactose C12H22O11 [cytosol] + H+ [periplasm] → H+ [cytosol] + Lactose C12H22O11 [periplasm]
   Genes: setA or ydeA or setB

150. Lactose transport via proton symport (periplasm) (LCTStpp)
   H+ [periplasm] + Lactose C12H22O11 [periplasm] ⇌ Lactose C12H22O11 [cytosol] + H+ [cytosol]
   Genes: lacY

Genes: gabP, atoE, nanT, idnT, eamA, eamB, actP, kgtP, ddpF, ddpD, ddpC, ddpB, ddpA, dppF, dppD, dppC, dppB, dppA, xanP, adeP, cycA, yaaJ, allW, alsC, alsA, alsB, arsB, dcuB, dcuA, btuF, btuD, btuC, tauA, tauB, tauC, ssuB, ssuC, ssuA, yehW, yehX, yehY, osmF, betT, yeaV, cadB, citT, cynX, codB, glcA, lldP, kdgT, araG, araF, araH, uhpT, focA, focB, fruA, fruB, ptsH, ptsI, dcuC, ugpC, ugpE, ugpA, ugpB, gntT, gntP, gntU, dgoT, gudP, garP, exuT, galP, mglC, mglA, mglB, ytfQ, ytfT, yjfF, ytfR, gltS, glpF, proP, glpT, aqpZ, mhpT, rhtA, rhtB, gsiA, gsiB, gsiC, gsiD, msbA, dtpD, dtpA, dtpB, dtpC, yidK, setA, ydeA, setB, lacY, metQ, metI, metN, ccmE, ccmD, ccmC, ccmB, ccmA, aroP, pheP, yddG, panF, potE, sdaC, tdcC, potF, potG, potH, potI, potD, potC, potB, potA, ydcS, ydcT, ydcU, ydcV, puuP, shiA, ttdT, dsbC, dsbD, dsbG, mtr, tnaB, thiQ, thiP, thiB, tyrP, xanQ, rbsD, rbsA, rbsC, rbsB, yiaM, yiaN, yiaO, xylF, xylG, xylH, xylE, rutG